One subsystem of ecModel (SysBioChalmers/EnzymeConstrained_humanModels), a genome-scale metabolic model of Homo sapiens: 332 reactions and 2 genes (part 1 of 2).

reaction | equation | compartment | EC | gene rule | PMID
HMR_3521 | 4(R),8-dimethyl-nonanoyl-CoA + L-carnitine -> 4,8-dimethylnonanoylcarnitine + CoA | cytosol | - | - | -
(reversible) | 4,8-dimethylnonanoylcarnitine + CoA -> 4(R),8-dimethyl-nonanoyl-CoA + L-carnitine | cytosol | - | - | -
(arm) | butyryl-CoA + L-carnitine -> pmet_HMR_0159 | cytosol | - | CPT1A or CPT1B | -
(No1) | pmet_HMR_0159 [cytosol] + 0.0057438 prot_P50416 [extracellular] -> CoA [cytosol] + O-butanoylcarnitine [cytosol] | several | - | CPT1A | -
(reversible) (arm) | CoA + O-butanoylcarnitine -> pmet_HMR_0159_REV | cytosol | - | CPT1A or CPT1B | -
(reversible) (No1) | 0.0057438 prot_P50416 [extracellular] + pmet_HMR_0159_REV [cytosol] -> butyryl-CoA [cytosol] + L-carnitine [cytosol] | several | - | CPT1A | -
(arm) | (9E)-tetradecenoyl-CoA + L-carnitine -> pmet_HMR_2611 | cytosol | - | CPT1A or CPT1B | -
(No1) | 0.0057438 prot_P50416 [extracellular] + pmet_HMR_2611 [cytosol] -> CoA [cytosol] + tetradecenoylcarnitine(5) [cytosol] | several | - | CPT1A | -
(reversible) (arm) | CoA + tetradecenoylcarnitine(5) -> pmet_HMR_2611_REV | cytosol | - | CPT1A or CPT1B | -
(reversible) (No1) | 0.0057438 prot_P50416 [extracellular] + pmet_HMR_2611_REV [cytosol] -> (9E)-tetradecenoyl-CoA [cytosol] + L-carnitine [cytosol] | several | - | CPT1A | -
(arm) | (7Z)-tetradecenoyl-CoA + L-carnitine -> pmet_HMR_2614 | cytosol | - | CPT1A or CPT1B | -
(No1) | 0.0057438 prot_P50416 [extracellular] + pmet_HMR_2614 [cytosol] -> CoA [cytosol] + tetradecenoylcarnitine(7) [cytosol] | several | - | CPT1A | -
(reversible) (arm) | CoA + tetradecenoylcarnitine(7) -> pmet_HMR_2614_REV | cytosol | - | CPT1A or CPT1B | -
(reversible) (No1) | 0.0057438 prot_P50416 [extracellular] + pmet_HMR_2614_REV [cytosol] -> (7Z)-tetradecenoyl-CoA [cytosol] + L-carnitine [cytosol] | several | - | CPT1A | -
(arm) | 5-tetradecenoyl-CoA + L-carnitine -> pmet_HMR_2620 | cytosol | - | CPT1A or CPT1B | -
(No1) | 0.0057438 prot_P50416 [extracellular] + pmet_HMR_2620 [cytosol] -> CoA [cytosol] + tetradecenoylcarnitine(9) [cytosol] | several | - | CPT1A | -
(reversible) (arm) | CoA + tetradecenoylcarnitine(9) -> pmet_HMR_2620_REV | cytosol | - | CPT1A or CPT1B | -
(reversible) (No1) | 0.0057438 prot_P50416 [extracellular] + pmet_HMR_2620_REV [cytosol] -> 5-tetradecenoyl-CoA [cytosol] + L-carnitine [cytosol] | several | - | CPT1A | -
(arm) | 7-hexadecenoyl-CoA + L-carnitine -> pmet_HMR_2633 | cytosol | - | CPT1A or CPT1B | -
(No1) | 0.0057438 prot_P50416 [extracellular] + pmet_HMR_2633 [cytosol] -> CoA [cytosol] + hexadecenoylcarnitine(9) [cytosol] | several | - | CPT1A | -
(reversible) (arm) | CoA + hexadecenoylcarnitine(9) -> pmet_HMR_2633_REV | cytosol | - | CPT1A or CPT1B | -
(reversible) (No1) | 0.0057438 prot_P50416 [extracellular] + pmet_HMR_2633_REV [cytosol] -> 7-hexadecenoyl-CoA [cytosol] + L-carnitine [cytosol] | several | - | CPT1A | -
(arm) | (10Z)-heptadecenoyl-CoA + L-carnitine -> pmet_HMR_2648 | cytosol | - | CPT1A or CPT1B | -
(No1) | 0.0057438 prot_P50416 [extracellular] + pmet_HMR_2648 [cytosol] -> CoA [cytosol] + heptadecenoylcarnitine(7) [cytosol] | several | - | CPT1A | -
(reversible) (arm) | CoA + heptadecenoylcarnitine(7) -> pmet_HMR_2648_REV | cytosol | - | CPT1A or CPT1B | -
(reversible) (No1) | 0.0057438 prot_P50416 [extracellular] + pmet_HMR_2648_REV [cytosol] -> (10Z)-heptadecenoyl-CoA [cytosol] + L-carnitine [cytosol] | several | - | CPT1A | -
(arm) | 9-heptadecenoyl-CoA + L-carnitine -> pmet_HMR_2651 | cytosol | - | CPT1A or CPT1B | -
(No1) | 0.0057438 prot_P50416 [extracellular] + pmet_HMR_2651 [cytosol] -> CoA [cytosol] + heptadecenoylcarnitine(8) [cytosol] | several | - | CPT1A | -
(reversible) (arm) | CoA + heptadecenoylcarnitine(8) -> pmet_HMR_2651_REV | cytosol | - | CPT1A or CPT1B | -
(reversible) (No1) | 0.0057438 prot_P50416 [extracellular] + pmet_HMR_2651_REV [cytosol] -> 9-heptadecenoyl-CoA [cytosol] + L-carnitine [cytosol] | several | - | CPT1A | -
(arm) | (13Z)-octadecenoyl-CoA + L-carnitine -> pmet_HMR_2657 | cytosol | - | CPT1A or CPT1B | -
(No1) | 0.0057438 prot_P50416 [extracellular] + pmet_HMR_2657 [cytosol] -> CoA [cytosol] + octadecenoylcarnitine(5) [cytosol] | several | - | CPT1A | -
(reversible) (arm) | CoA + octadecenoylcarnitine(5) -> pmet_HMR_2657_REV | cytosol | - | CPT1A or CPT1B | -
(reversible) (No1) | 0.0057438 prot_P50416 [extracellular] + pmet_HMR_2657_REV [cytosol] -> (13Z)-octadecenoyl-CoA [cytosol] + L-carnitine [cytosol] | several | - | CPT1A | -
(arm) | (9E)-octadecenoyl-CoA + L-carnitine -> pmet_HMR_2666 | cytosol | - | CPT1A or CPT1B | -
(No1) | 0.0057438 prot_P50416 [extracellular] + pmet_HMR_2666 [cytosol] -> (9E)-octadecenoylcarnitine [cytosol] + CoA [cytosol] | several | - | CPT1A | -
(reversible) (arm) | (9E)-octadecenoylcarnitine + CoA -> pmet_HMR_2666_REV | cytosol | - | CPT1A or CPT1B | -
(reversible) (No1) | 0.0057438 prot_P50416 [extracellular] + pmet_HMR_2666_REV [cytosol] -> (9E)-octadecenoyl-CoA [cytosol] + L-carnitine [cytosol] | several | - | CPT1A | -
(arm) | (7Z)-octadecenoyl-CoA + L-carnitine -> pmet_HMR_2669 | cytosol | - | CPT1A or CPT1B | -
(No1) | 0.0057438 prot_P50416 [extracellular] + pmet_HMR_2669 [cytosol] -> CoA [cytosol] + octadecenoylcarnitine(11) [cytosol] | several | - | CPT1A | -
(reversible) (arm) | CoA + octadecenoylcarnitine(11) -> pmet_HMR_2669_REV | cytosol | - | CPT1A or CPT1B | -
(reversible) (No1) | 0.0057438 prot_P50416 [extracellular] + pmet_HMR_2669_REV [cytosol] -> (7Z)-octadecenoyl-CoA [cytosol] + L-carnitine [cytosol] | several | - | CPT1A | -
(arm) | (6Z,9Z)-octadecadienoyl-CoA + L-carnitine -> pmet_HMR_2672 | cytosol | - | CPT1A or CPT1B | -
(No1) | 0.0057438 prot_P50416 [extracellular] + pmet_HMR_2672 [cytosol] -> (6Z,9Z)-octadecadienoylcarnitine [cytosol] + CoA [cytosol] | several | - | CPT1A | -
(reversible) (arm) | (6Z,9Z)-octadecadienoylcarnitine + CoA -> pmet_HMR_2672_REV | cytosol | - | CPT1A or CPT1B | -
(reversible) (No1) | 0.0057438 prot_P50416 [extracellular] + pmet_HMR_2672_REV [cytosol] -> (6Z,9Z)-octadecadienoyl-CoA [cytosol] + L-carnitine [cytosol] | several | - | CPT1A | -
(arm) | (13Z)-eicosenoyl-CoA + L-carnitine -> pmet_HMR_2681 | cytosol | - | CPT1A or CPT1B | -
(No1) | 0.0057438 prot_P50416 [extracellular] + pmet_HMR_2681 [cytosol] -> CoA [cytosol] + eicosenoylcarnitine(7) [cytosol] | several | - | CPT1A | -
(reversible) (arm) | CoA + eicosenoylcarnitine(7) -> pmet_HMR_2681_REV | cytosol | - | CPT1A or CPT1B | -
(reversible) (No1) | 0.0057438 prot_P50416 [extracellular] + pmet_HMR_2681_REV [cytosol] -> (13Z)-eicosenoyl-CoA [cytosol] + L-carnitine [cytosol] | several | - | CPT1A | -
(arm) | (11Z)-eicosenoyl-CoA + L-carnitine -> pmet_HMR_2684 | cytosol | - | CPT1A or CPT1B | -
(No1) | 0.0057438 prot_P50416 [extracellular] + pmet_HMR_2684 [cytosol] -> CoA [cytosol] + eicosenoylcarnitine(9) [cytosol] | several | - | CPT1A | -
(reversible) (arm) | CoA + eicosenoylcarnitine(9) -> pmet_HMR_2684_REV | cytosol | - | CPT1A or CPT1B | -
(reversible) (No1) | 0.0057438 prot_P50416 [extracellular] + pmet_HMR_2684_REV [cytosol] -> (11Z)-eicosenoyl-CoA [cytosol] + L-carnitine [cytosol] | several | - | CPT1A | -
(arm) | 9-eicosenoyl-CoA + L-carnitine -> pmet_HMR_2687 | cytosol | - | CPT1A or CPT1B | -
(No1) | 0.0057438 prot_P50416 [extracellular] + pmet_HMR_2687 [cytosol] -> CoA [cytosol] + eicosenoylcarnitine(11) [cytosol] | several | - | CPT1A | -
(reversible) (arm) | CoA + eicosenoylcarnitine(11) -> pmet_HMR_2687_REV | cytosol | - | CPT1A or CPT1B | -
(reversible) (No1) | 0.0057438 prot_P50416 [extracellular] + pmet_HMR_2687_REV [cytosol] -> 9-eicosenoyl-CoA [cytosol] + L-carnitine [cytosol] | several | - | CPT1A | -
(arm) | (8Z,11Z)-eicosadienoyl-CoA + L-carnitine -> pmet_HMR_2690 | cytosol | - | CPT1A or CPT1B | -
(No1) | 0.0057438 prot_P50416 [extracellular] + pmet_HMR_2690 [cytosol] -> (8Z,11Z)-eicosadienoylcarnitine [cytosol] + CoA [cytosol] | several | - | CPT1A | -
(reversible) (arm) | (8Z,11Z)-eicosadienoylcarnitine + CoA -> pmet_HMR_2690_REV | cytosol | - | CPT1A or CPT1B | -
(reversible) (No1) | 0.0057438 prot_P50416 [extracellular] + pmet_HMR_2690_REV [cytosol] -> (8Z,11Z)-eicosadienoyl-CoA [cytosol] + L-carnitine [cytosol] | several | - | CPT1A | -
(arm) | (5Z,8Z,11Z)-eicosatrienoyl-CoA + L-carnitine -> pmet_HMR_2693 | cytosol | - | CPT1A or CPT1B | -
(No1) | 0.0057438 prot_P50416 [extracellular] + pmet_HMR_2693 [cytosol] -> (5Z,8Z,11Z)-eicosatrienoylcarnitine [cytosol] + CoA [cytosol] | several | - | CPT1A | -
(reversible) (arm) | (5Z,8Z,11Z)-eicosatrienoylcarnitine + CoA -> pmet_HMR_2693_REV | cytosol | - | CPT1A or CPT1B | -
(reversible) (No1) | 0.0057438 prot_P50416 [extracellular] + pmet_HMR_2693_REV [cytosol] -> (5Z,8Z,11Z)-eicosatrienoyl-CoA [cytosol] + L-carnitine [cytosol] | several | - | CPT1A | -
(arm) | (13Z)-docosenoyl-CoA + L-carnitine -> pmet_HMR_2705 | cytosol | - | CPT1A or CPT1B | -
(No1) | 0.0057438 prot_P50416 [extracellular] + pmet_HMR_2705 [cytosol] -> CoA [cytosol] + docosenoylcarnitine [cytosol] | several | - | CPT1A | -
(reversible) (arm) | CoA + docosenoylcarnitine -> pmet_HMR_2705_REV | cytosol | - | CPT1A or CPT1B | -
(reversible) (No1) | 0.0057438 prot_P50416 [extracellular] + pmet_HMR_2705_REV [cytosol] -> (13Z)-docosenoyl-CoA [cytosol] + L-carnitine [cytosol] | several | - | CPT1A | -
(arm) | (11Z)-docosenoyl-CoA + L-carnitine -> pmet_HMR_2708 | cytosol | - | CPT1A or CPT1B | -
(No1) | 0.0057438 prot_P50416 [extracellular] + pmet_HMR_2708 [cytosol] -> CoA [cytosol] + docosenoylcarnitine(11) [cytosol] | several | - | CPT1A | -
(reversible) (arm) | CoA + docosenoylcarnitine(11) -> pmet_HMR_2708_REV | cytosol | - | CPT1A or CPT1B | -
(reversible) (No1) | 0.0057438 prot_P50416 [extracellular] + pmet_HMR_2708_REV [cytosol] -> (11Z)-docosenoyl-CoA [cytosol] + L-carnitine [cytosol] | several | - | CPT1A | -
(arm) | (6Z,9Z,12Z,15Z)-octadecatetraenoyl-CoA + L-carnitine -> pmet_HMR_2714 | cytosol | - | CPT1A or CPT1B | -
(No1) | 0.0057438 prot_P50416 [extracellular] + pmet_HMR_2714 [cytosol] -> (6Z,9Z,12Z,15Z)-octadecatetraenoylcarnitine [cytosol] + CoA [cytosol] | several | - | CPT1A | -
(reversible) (arm) | (6Z,9Z,12Z,15Z)-octadecatetraenoylcarnitine + CoA -> pmet_HMR_2714_REV | cytosol | - | CPT1A or CPT1B | -
(reversible) (No1) | 0.0057438 prot_P50416 [extracellular] + pmet_HMR_2714_REV [cytosol] -> (6Z,9Z,12Z,15Z)-octadecatetraenoyl-CoA [cytosol] + L-carnitine [cytosol] | several | - | CPT1A | -
(arm) | (8Z,11Z,14Z,17Z)-eicosatetraenoyl-CoA + L-carnitine -> pmet_HMR_2717 | cytosol | - | CPT1A or CPT1B | -
(No1) | 0.0057438 prot_P50416 [extracellular] + pmet_HMR_2717 [cytosol] -> (8Z,11Z,14Z,17Z)-eicosatetraenoylcarnitine [cytosol] + CoA [cytosol] | several | - | CPT1A | -
(reversible) (arm) | (8Z,11Z,14Z,17Z)-eicosatetraenoylcarnitine + CoA -> pmet_HMR_2717_REV | cytosol | - | CPT1A or CPT1B | -
(reversible) (No1) | 0.0057438 prot_P50416 [extracellular] + pmet_HMR_2717_REV [cytosol] -> (8Z,11Z,14Z,17Z)-eicosatetraenoyl-CoA [cytosol] + L-carnitine [cytosol] | several | - | CPT1A | -
(arm) | (5Z,8Z,11Z,14Z,17Z)-eicosapentaenoyl-CoA + L-carnitine -> pmet_HMR_2720 | cytosol | - | CPT1A or CPT1B | -
(No1) | 0.0057438 prot_P50416 [extracellular] + pmet_HMR_2720 [cytosol] -> (5Z,8Z,11Z,14Z,17Z)-eicosapentaenoylcarnitine [cytosol] + CoA [cytosol] | several | - | CPT1A | -
(reversible) (arm) | (5Z,8Z,11Z,14Z,17Z)-eicosapentaenoylcarnitine + CoA -> pmet_HMR_2720_REV | cytosol | - | CPT1A or CPT1B | -
(reversible) (No1) | 0.0057438 prot_P50416 [extracellular] + pmet_HMR_2720_REV [cytosol] -> (5Z,8Z,11Z,14Z,17Z)-eicosapentaenoyl-CoA [cytosol] + L-carnitine [cytosol] | several | - | CPT1A | -
(arm) | (7Z,10Z,13Z,16Z,19Z)-docosapentaenoyl-CoA + L-carnitine -> pmet_HMR_2726 | cytosol | - | CPT1A or CPT1B | -
(No1) | 0.0057438 prot_P50416 [extracellular] + pmet_HMR_2726 [cytosol] -> (7Z,10Z,13Z,16Z,19Z)-docosapentaenoylcarnitine [cytosol] + CoA [cytosol] | several | - | CPT1A | -
(reversible) (arm) | (7Z,10Z,13Z,16Z,19Z)-docosapentaenoylcarnitine + CoA -> pmet_HMR_2726_REV | cytosol | - | CPT1A or CPT1B | -
(reversible) (No1) | 0.0057438 prot_P50416 [extracellular] + pmet_HMR_2726_REV [cytosol] -> (7Z,10Z,13Z,16Z,19Z)-docosapentaenoyl-CoA [cytosol] + L-carnitine [cytosol] | several | - | CPT1A | -
(arm) | (4Z,7Z,10Z,13Z,16Z,19Z)-docosahexaenoyl-CoA + L-carnitine -> pmet_HMR_2730 | cytosol | - | CPT1A or CPT1B | -
(No1) | 0.0057438 prot_P50416 [extracellular] + pmet_HMR_2730 [cytosol] -> CoA [cytosol] + docosahexaenoylcarnitine [cytosol] | several | - | CPT1A | -
(reversible) (arm) | CoA + docosahexaenoylcarnitine -> pmet_HMR_2730_REV | cytosol | - | CPT1A or CPT1B | -
(reversible) (No1) | 0.0057438 prot_P50416 [extracellular] + pmet_HMR_2730_REV [cytosol] -> (4Z,7Z,10Z,13Z,16Z,19Z)-docosahexaenoyl-CoA [cytosol] + L-carnitine [cytosol] | several | - | CPT1A | -
(arm) | (11Z,14Z,17Z)-eicosatrienoyl-CoA + L-carnitine -> pmet_HMR_2733 | cytosol | - | CPT1A or CPT1B | -
(No1) | 0.0057438 prot_P50416 [extracellular] + pmet_HMR_2733 [cytosol] -> (11Z,14Z,17Z)-eicosatrienoylcarnitine [cytosol] + CoA [cytosol] | several | - | CPT1A | -
(reversible) (arm) | (11Z,14Z,17Z)-eicosatrienoylcarnitine + CoA -> pmet_HMR_2733_REV | cytosol | - | CPT1A or CPT1B | -
(reversible) (No1) | 0.0057438 prot_P50416 [extracellular] + pmet_HMR_2733_REV [cytosol] -> (11Z,14Z,17Z)-eicosatrienoyl-CoA [cytosol] + L-carnitine [cytosol] | several | - | CPT1A | -
(arm) | 13,16,19-docosatrienoyl-CoA + L-carnitine -> pmet_HMR_2736 | cytosol | - | CPT1A or CPT1B | -
(No1) | 0.0057438 prot_P50416 [extracellular] + pmet_HMR_2736 [cytosol] -> 13,16,19-docosatrienoylcarnitine [cytosol] + CoA [cytosol] | several | - | CPT1A | -
(reversible) (arm) | 13,16,19-docosatrienoylcarnitine + CoA -> pmet_HMR_2736_REV | cytosol | - | CPT1A or CPT1B | -
(reversible) (No1) | 0.0057438 prot_P50416 [extracellular] + pmet_HMR_2736_REV [cytosol] -> 13,16,19-docosatrienoyl-CoA [cytosol] + L-carnitine [cytosol] | several | - | CPT1A | -
(arm) | 10,13,16,19-docosatetraenoyl-CoA + L-carnitine -> pmet_HMR_2739 | cytosol | - | CPT1A or CPT1B | -
(No1) | 0.0057438 prot_P50416 [extracellular] + pmet_HMR_2739 [cytosol] -> 10,13,16,19-docosatetraenoylcarnitine [cytosol] + CoA [cytosol] | several | - | CPT1A | -
(reversible) (arm) | 10,13,16,19-docosatetraenoylcarnitine + CoA -> pmet_HMR_2739_REV | cytosol | - | CPT1A or CPT1B | -
(reversible) (No1) | 0.0057438 prot_P50416 [extracellular] + pmet_HMR_2739_REV [cytosol] -> 10,13,16,19-docosatetraenoyl-CoA [cytosol] + L-carnitine [cytosol] | several | - | CPT1A | -
(arm) | (7Z,10Z,13Z,16Z)-docosatetraenoyl-CoA + L-carnitine -> pmet_HMR_2759 | cytosol | - | CPT1A or CPT1B | -
(No1) | 0.0057438 prot_P50416 [extracellular] + pmet_HMR_2759 [cytosol] -> CoA [cytosol] + ocosatetraenoylcarnitine [cytosol] | several | - | CPT1A | -
(reversible) (arm) | CoA + ocosatetraenoylcarnitine -> pmet_HMR_2759_REV | cytosol | - | CPT1A or CPT1B | -
(reversible) (No1) | 0.0057438 prot_P50416 [extracellular] + pmet_HMR_2759_REV [cytosol] -> (7Z,10Z,13Z,16Z)-docosatetraenoyl-CoA [cytosol] + L-carnitine [cytosol] | several | - | CPT1A | -
(arm) | (4Z,7Z,10Z,13Z,16Z)-docosapentaenoyl-CoA + L-carnitine -> pmet_HMR_2762 | cytosol | - | CPT1A or CPT1B | -
(No1) | 0.0057438 prot_P50416 [extracellular] + pmet_HMR_2762 [cytosol] -> (4Z,7Z,10Z,13Z,16Z)-docosapentaenoylcarnitine [cytosol] + CoA [cytosol] | several | - | CPT1A | -
(reversible) (arm) | (4Z,7Z,10Z,13Z,16Z)-docosapentaenoylcarnitine + CoA -> pmet_HMR_2762_REV | cytosol | - | CPT1A or CPT1B | -
(reversible) (No1) | 0.0057438 prot_P50416 [extracellular] + pmet_HMR_2762_REV [cytosol] -> (4Z,7Z,10Z,13Z,16Z)-docosapentaenoyl-CoA [cytosol] + L-carnitine [cytosol] | several | - | CPT1A | -
(arm) | (11Z,14Z)-eicosadienoyl-CoA + L-carnitine -> pmet_HMR_2768 | cytosol | - | CPT1A or CPT1B | -
(No1) | 0.0057438 prot_P50416 [extracellular] + pmet_HMR_2768 [cytosol] -> CoA [cytosol] + eicosadienoylcarnitine [cytosol] | several | - | CPT1A | -
(reversible) (arm) | CoA + eicosadienoylcarnitine -> pmet_HMR_2768_REV | cytosol | - | CPT1A or CPT1B | -
(reversible) (No1) | 0.0057438 prot_P50416 [extracellular] + pmet_HMR_2768_REV [cytosol] -> (11Z,14Z)-eicosadienoyl-CoA [cytosol] + L-carnitine [cytosol] | several | - | CPT1A | -
(arm) | (13Z,16Z)-docosadienoyl-CoA + L-carnitine -> pmet_HMR_2771 | cytosol | - | CPT1A or CPT1B | -
(No1) | 0.0057438 prot_P50416 [extracellular] + pmet_HMR_2771 [cytosol] -> (13Z,16Z)-docosadienoylcarnitine [cytosol] + CoA [cytosol] + H+ [cytosol] | several | - | CPT1A | -
(reversible) (arm) | (13Z,16Z)-docosadienoylcarnitine + CoA + H+ -> pmet_HMR_2771_REV | cytosol | - | CPT1A or CPT1B | -
(reversible) (No1) | 0.0057438 prot_P50416 [extracellular] + pmet_HMR_2771_REV [cytosol] -> (13Z,16Z)-docosadienoyl-CoA [cytosol] + L-carnitine [cytosol] | several | - | CPT1A | -
(arm) | 10,13,16-docosatrienoyl-CoA + L-carnitine -> pmet_HMR_2774 | cytosol | - | CPT1A or CPT1B | -
(No1) | 0.0057438 prot_P50416 [extracellular] + pmet_HMR_2774 [cytosol] -> 10,13,16-docosatrienoylcarnitine [cytosol] + CoA [cytosol] | several | - | CPT1A | -
(reversible) (arm) | 10,13,16-docosatrienoylcarnitine + CoA -> pmet_HMR_2774_REV | cytosol | - | CPT1A or CPT1B | -
(reversible) (No1) | 0.0057438 prot_P50416 [extracellular] + pmet_HMR_2774_REV [cytosol] -> 10,13,16-docosatrienoyl-CoA [cytosol] + L-carnitine [cytosol] | several | - | CPT1A | -
(arm) | 12,15,18,21-tetracosatetraenoyl-CoA + L-carnitine -> pmet_HMR_2877 | cytosol | - | CPT1A or CPT1B | -
(No1) | 0.0057438 prot_P50416 [extracellular] + pmet_HMR_2877 [cytosol] -> 12,15,18,21-tetracosatetraenoylcarnitine [cytosol] + CoA [cytosol] | several | - | CPT1A | -
(reversible) (arm) | 12,15,18,21-tetracosatetraenoylcarnitine + CoA -> pmet_HMR_2877_REV | cytosol | - | CPT1A or CPT1B | -
(reversible) (No1) | 0.0057438 prot_P50416 [extracellular] + pmet_HMR_2877_REV [cytosol] -> 12,15,18,21-tetracosatetraenoyl-CoA [cytosol] + L-carnitine [cytosol] | several | - | CPT1A | -
(reversible) (arm) | acetyl-CoA + L-carnitine -> pmet_HMR_2591_REV | cytosol | - | CPT1A or CPT1B | -
(reversible) (No1) | 0.0057438 prot_P50416 [extracellular] + pmet_HMR_2591_REV [cytosol] -> CoA [cytosol] + O-acetylcarnitine [cytosol] | several | - | CPT1A | -
(arm) | CoA + O-acetylcarnitine -> pmet_HMR_2591 | cytosol | - | CPT1A or CPT1B | -
(No1) | 0.0057438 prot_P50416 [extracellular] + pmet_HMR_2591 [cytosol] -> acetyl-CoA [cytosol] + L-carnitine [cytosol] | several | - | CPT1A | -
(reversible) (arm) | L-carnitine + propanoyl-CoA -> pmet_HMR_2594_REV | cytosol | - | CPT1A or CPT1B | -
(reversible) (No1) | 0.0057438 prot_P50416 [extracellular] + pmet_HMR_2594_REV [cytosol] -> CoA [cytosol] + O-propanoylcarnitine [cytosol] | several | - | CPT1A | -
(arm) | CoA + O-propanoylcarnitine -> pmet_HMR_2594 | cytosol | - | CPT1A or CPT1B | -
(No1) | 0.0057438 prot_P50416 [extracellular] + pmet_HMR_2594 [cytosol] -> L-carnitine [cytosol] + propanoyl-CoA [cytosol] | several | - | CPT1A | -
(reversible) (arm) | L-carnitine + malonyl-CoA -> pmet_HMR_2599_REV | cytosol | - | CPT1A or CPT1B | -
(reversible) (No1) | 0.0057438 prot_P50416 [extracellular] + pmet_HMR_2599_REV [cytosol] -> CoA [cytosol] + malonyl-carnitin [cytosol] | several | - | CPT1A | -
(arm) | CoA + malonyl-carnitin -> pmet_HMR_2599 | cytosol | - | CPT1A or CPT1B | -
(No1) | 0.0057438 prot_P50416 [extracellular] + pmet_HMR_2599 [cytosol] -> L-carnitine [cytosol] + malonyl-CoA [cytosol] | several | - | CPT1A | -
(reversible) (arm) | lauroyl-CoA + L-carnitine -> pmet_HMR_2602_REV | cytosol | - | CPT1A or CPT1B | -
(reversible) (No1) | 0.0057438 prot_P50416 [extracellular] + pmet_HMR_2602_REV [cytosol] -> CoA [cytosol] + dodecanoylcarnitine [cytosol] | several | - | CPT1A | -
(arm) | CoA + dodecanoylcarnitine -> pmet_HMR_2602 | cytosol | - | CPT1A or CPT1B | -
(No1) | 0.0057438 prot_P50416 [extracellular] + pmet_HMR_2602 [cytosol] -> lauroyl-CoA [cytosol] + L-carnitine [cytosol] | several | - | CPT1A | -
(reversible) (arm) | L-carnitine + tridecanoyl-CoA -> pmet_HMR_2605_REV | cytosol | - | CPT1A or CPT1B | -
(reversible) (No1) | 0.0057438 prot_P50416 [extracellular] + pmet_HMR_2605_REV [cytosol] -> CoA [cytosol] + tridecanoylcarnitine [cytosol] | several | - | CPT1A | -
(arm) | CoA + tridecanoylcarnitine -> pmet_HMR_2605 | cytosol | - | CPT1A or CPT1B | -
(No1) | 0.0057438 prot_P50416 [extracellular] + pmet_HMR_2605 [cytosol] -> L-carnitine [cytosol] + tridecanoyl-CoA [cytosol] | several | - | CPT1A | -
(reversible) (arm) | L-carnitine + myristoyl-CoA -> pmet_HMR_2608_REV | cytosol | - | CPT1A or CPT1B | -
(reversible) (No1) | 0.0057438 prot_P50416 [extracellular] + pmet_HMR_2608_REV [cytosol] -> CoA [cytosol] + tetradecanoylcarnitine [cytosol] | several | - | CPT1A | -
(arm) | CoA + tetradecanoylcarnitine -> pmet_HMR_2608 | cytosol | - | CPT1A or CPT1B | -
(No1) | 0.0057438 prot_P50416 [extracellular] + pmet_HMR_2608 [cytosol] -> L-carnitine [cytosol] + myristoyl-CoA [cytosol] | several | - | CPT1A | -
(reversible) (arm) | L-carnitine + pentadecanoyl-CoA -> pmet_HMR_2623_REV | cytosol | - | CPT1A or CPT1B | -
(reversible) (No1) | 0.0057438 prot_P50416 [extracellular] + pmet_HMR_2623_REV [cytosol] -> CoA [cytosol] + pentadecanoylcarnitine [cytosol] | several | - | CPT1A | -
(arm) | CoA + pentadecanoylcarnitine -> pmet_HMR_2623 | cytosol | - | CPT1A or CPT1B | -
(No1) | 0.0057438 prot_P50416 [extracellular] + pmet_HMR_2623 [cytosol] -> L-carnitine [cytosol] + pentadecanoyl-CoA [cytosol] | several | - | CPT1A | -
(reversible) (arm) | L-carnitine + palmitoyl-CoA -> pmet_HMR_2626_REV | cytosol | - | CPT1A or CPT1B | -
(reversible) (No1) | 0.0057438 prot_P50416 [extracellular] + pmet_HMR_2626_REV [cytosol] -> CoA [cytosol] + L-palmitoylcarnitine [cytosol] | several | - | CPT1A | -
(arm) | CoA + L-palmitoylcarnitine -> pmet_HMR_2626 | cytosol | - | CPT1A or CPT1B | -
(No1) | 0.0057438 prot_P50416 [extracellular] + pmet_HMR_2626 [cytosol] -> L-carnitine [cytosol] + palmitoyl-CoA [cytosol] | several | - | CPT1A | -
(reversible) (arm) | L-carnitine + palmitoleoyl-CoA -> pmet_HMR_2636_REV | cytosol | - | CPT1A or CPT1B | -
(reversible) (No1) | 0.0057438 prot_P50416 [extracellular] + pmet_HMR_2636_REV [cytosol] -> CoA [cytosol] + palmitoleoyl-carnitine [cytosol] | several | - | CPT1A | -
(arm) | CoA + palmitoleoyl-carnitine -> pmet_HMR_2636 | cytosol | - | CPT1A or CPT1B | -
(No1) | 0.0057438 prot_P50416 [extracellular] + pmet_HMR_2636 [cytosol] -> L-carnitine [cytosol] + palmitoleoyl-CoA [cytosol] | several | - | CPT1A | -
(reversible) (arm) | heptadecanoyl-CoA + L-carnitine -> pmet_HMR_2642_REV | cytosol | - | CPT1A or CPT1B | -
(reversible) (No1) | 0.0057438 prot_P50416 [extracellular] + pmet_HMR_2642_REV [cytosol] -> CoA [cytosol] + heptadecanoylcarnitine [cytosol] | several | - | CPT1A | -
(arm) | CoA + heptadecanoylcarnitine -> pmet_HMR_2642 | cytosol | - | CPT1A or CPT1B | -
(No1) | 0.0057438 prot_P50416 [extracellular] + pmet_HMR_2642 [cytosol] -> heptadecanoyl-CoA [cytosol] + L-carnitine [cytosol] | several | - | CPT1A | -
(reversible) (arm) | L-carnitine + stearoyl-CoA -> pmet_HMR_2654_REV | cytosol | - | CPT1A or CPT1B | -
(reversible) (No1) | 0.0057438 prot_P50416 [extracellular] + pmet_HMR_2654_REV [cytosol] -> CoA [cytosol] + stearoylcarnitine [cytosol] | several | - | CPT1A | -
(arm) | CoA + stearoylcarnitine -> pmet_HMR_2654 | cytosol | - | CPT1A or CPT1B | -
(No1) | 0.0057438 prot_P50416 [extracellular] + pmet_HMR_2654 [cytosol] -> L-carnitine [cytosol] + stearoyl-CoA [cytosol] | several | - | CPT1A | -
(reversible) (arm) | cis-vaccenoyl-CoA + L-carnitine -> pmet_HMR_2660_REV | cytosol | - | CPT1A or CPT1B | -
(reversible) (No1) | 0.0057438 prot_P50416 [extracellular] + pmet_HMR_2660_REV [cytosol] -> CoA [cytosol] + octadecenoylcarnitine(7) [cytosol] | several | - | CPT1A | -
(arm) | CoA + octadecenoylcarnitine(7) -> pmet_HMR_2660 | cytosol | - | CPT1A or CPT1B | -

Subsystem: Carnitine shuttle (cytosolic)